Inositol phosphate metabolism in Acinetobacter baumannii AB 2008 15 69
Subsystem of AGORA2 Acinetobacter baumannii AB 2008 15 69, a genome-scale metabolic model of Acinetobacter baumannii AB 2008 15 69, version 2.01. It holds 3 reactions and 1 gene.

reaction | equation | compartment | EC | gene rule | PMID
Myo-Inositol 1-Phosphatase | H2O + 1D-myo-inositol 1-phosphate(2-) -> myo-inositol + phosphate | cytosol | 3.1.3.25 | B754_RS0114555 | -
Myo-Inositol 3-Phosphatase | H2O + 1D-myo-inositol 3-phosphate(2-) -> myo-inositol + phosphate | cytosol | 3.1.3.25 | B754_RS0114555 | -
Myo-Inositol 4-Phosphatase | H2O + 1D-myo-inositol 4-phosphate(2-) -> myo-inositol + phosphate | cytosol | 3.1.3.25 | B754_RS0114555 | -